359786.13 (emmamglass/PATHGENN): Fatty acid biosynthesis
Organism: Staphylococcus aureus subsp. aureus JH9
40 reactions and 17 genes.
The model file names no subsystems; reactions are grouped by the subsystem or pathway that their identifiers have in BiGG, VMH, KEGG or MetaCyc, so a group may be only a fragment of its pathway.
Gene identifiers with a prefix, such as sau:SA0869, appear to be sequence matches in KEGG and can belong to other species.

1. C-acyltransferase(decarboxylating, oxoacyl- and enoyl-reducing), EC 1.3.1.9, 2.3.1.86
   Myristoyl-ACP + NAD <=> (2E)-Tetradecenoyl-[acp] + NADH + 2 H+  (cytosol)
   Genes: sau:SA0869

2. C-acyltransferase(decarboxylating, oxoacyl- and enoyl-reducing and, EC 1.3.1.10, 2.3.1.85
   NADP + Myristoyl-ACP <=> NADPH + 2 H+ + (2E)-Tetradecenoyl-[acp]  (cytosol)
   Genes: sau:SA0869

3. Fatty-Acid Synthase, EC 2.3.1.85, 2.3.1.86, 4.2.1.59
   HMA <=> H2O + (2E)-Tetradecenoyl-[acp]  (cytosol)
   Genes: sau:SA1901

4. ACCOACr, EC 6.4.1.2
   ATP + Acetyl-CoA + H2CO3 => Malonyl-CoA + ADP + Phosphate + H+  (cytosol)
   Genes: sau:SA1434 or sau:SA1435 or sau:SA1358 or sau:SA1522 or sau:SA1357 or sau:SA1523

5. FabD, EC 2.3.1.39, 2.3.1.85, 2.3.1.86
   H+ + Malonyl-CoA + ACP <=> CoA + Malonyl-acyl-carrierprotein-  (cytosol)
   Genes: sau:SA1073

6. 3-oxo-hexanoyl-[acyl-carrier protein] synthase, EC 2.3.1.179, 2.3.1.180, 2.3.1.41
   Malonyl-acyl-carrierprotein- + Butyryl-ACP <=> 3-Oxohexanoyl-[acp] + ACP + CO2  (cytosol)
   Genes: sau:SA0843

7. 3-Hydroxyhexanoyl-[Acyl-Carrier Protein] Reductase, EC 1.1.1.100, 2.3.1.85, 2.3.1.86
   D-3-Hydroxyhexanoyl-[acp] + NADP <=> NADPH + 3-Oxohexanoyl-[acp]  (cytosol)
   Genes: sac:SACOL1245 or dte:Dester_1016 or orh:Ornrh_2321 or sau:SA1123

8. 3-oxoacyl-[acyl-carrier-protein] synthase, EC 2.3.1.179, 2.3.1.180, 2.3.1.41
   Myristoyl-ACP + Malonyl-acyl-carrierprotein- <=> 3-oxohexadecanoyl-acp + CO2 + ACP  (cytosol)
   Genes: sau:SA0843

9. (3R)-3-Hydroxypalmitoyl-[acyl-carrier-protein]:NADP+ oxidoreductase, EC 1.1.1.100, 2.3.1.85, 2.3.1.86
   R-3-hydroxypalmitoyl-acyl-carrierprotein- + NADP + 2 H+ <=> NADPH + 3-oxohexadecanoyl-acp  (cytosol)
   Genes: sac:SACOL1245 or dte:Dester_1016 or orh:Ornrh_2321 or sau:SA1123

10. 3-oxo-decanoyl-[acyl-carrier protein] synthase, EC 2.3.1.179, 2.3.1.180, 2.3.1.41
   Octanoyl-ACP + Malonyl-acyl-carrierprotein- <=> 3-oxodecanoyl-acp + CO2 + ACP  (cytosol)
   Genes: sau:SA0843

11. (3R)-3-Hydroxydecanoyl-[acyl-carrier-protein]:NADP+ oxidoreductase, EC 1.1.1.100, 2.3.1.85, 2.3.1.86
   (R)-3-Hydroxydecanoyl-[acyl-carrier protein] + NADP <=> NADPH + H+ + 3-oxodecanoyl-acp  (cytosol)
   Genes: sac:SACOL1245 or dte:Dester_1016 or orh:Ornrh_2321 or sau:SA1123

12. Beta-Ketoacyl-Acp Synthetase, EC 2.3.1.179, 2.3.1.180, 2.3.1.41
   Dodecanoyl-ACP + Malonyl-acyl-carrierprotein- <=> 3-oxotetradecanoyl-acp + CO2 + ACP  (cytosol)
   Genes: sau:SA0843

13. 3-Oxo-Meristoyl-[Acyl-Carrier Protein] Reductase, EC 1.1.1.100, 2.3.1.85, 2.3.1.86
   HMA + NADP <=> NADPH + 3-oxotetradecanoyl-acp  (cytosol)
   Genes: sac:SACOL1245 or dte:Dester_1016 or orh:Ornrh_2321 or sau:SA1123

14. 3-oxo-octanoyl-[acyl-carrier protein] synthase, EC 2.3.1.179, 2.3.1.180, 2.3.1.41
   H+ + Hexanoyl-ACP + Malonyl-acyl-carrierprotein- <=> 3-oxooctanoyl-acp + CO2 + ACP  (cytosol)
   Genes: sau:SA0843

15. (3R)-3-Hydroxyoctanoyl-[acyl-carrier-protein]:NADP+ oxidoreductase, EC 1.1.1.100, 2.3.1.85, 2.3.1.86
   (R)-3-Hydroxyoctanoyl-[acyl-carrier protein] + NADP <=> NADPH + H+ + 3-oxooctanoyl-acp  (cytosol)
   Genes: sac:SACOL1245 or dte:Dester_1016 or orh:Ornrh_2321 or sau:SA1123

16. Acetoacetyl-[Acyl-Carrier Protein] Synthase, EC 2.3.1.179, 2.3.1.180, 2.3.1.41
   Acetyl-ACP + Malonyl-acyl-carrierprotein- <=> Acetoacetyl-ACP + CO2 + ACP  (cytosol)
   Genes: sau:SA0843

17. (3R)-3-Hydroxybutanoyl-[acyl-carrier protein]:NADP+ oxidoreductase, EC 1.1.1.100, 2.3.1.85, 2.3.1.86
   (R)-3-Hydroxybutanoyl-[acyl-carrier protein] + NADP <=> NADPH + Acetoacetyl-ACP  (cytosol)
   Genes: sac:SACOL1245 or dte:Dester_1016 or orh:Ornrh_2321 or sau:SA1123

18. 3-oxo-dodecanoyl-[acyl-carrier protein] synthase, EC 2.3.1.179, 2.3.1.180, 2.3.1.41
   Decanoyl-ACP + Malonyl-acyl-carrierprotein- <=> 3-oxododecanoyl-acp + CO2 + ACP  (cytosol)
   Genes: sau:SA0843

19. 3-Oxo-Dodecanoyl-[Acyl-Carrier Protein] Reductase, EC 1.1.1.100, 2.3.1.85, 2.3.1.86
   D-3-Hydroxydodecanoyl-[acp] + NADP <=> NADPH + 3-oxododecanoyl-acp  (cytosol)
   Genes: sac:SACOL1245 or dte:Dester_1016 or orh:Ornrh_2321 or sau:SA1123

20. 3-Oxoacyl-[Acyl-Carrier-Protein] Synthase Homolog, EC 2.3.1.-, 2.3.1.179, 2.3.1.41
   H+ + hexadecanoyl-acp + Malonyl-acyl-carrierprotein- <=> 3-Oxostearoyl-[acp] + CO2 + ACP  (cytosol)
   Genes: sau:SA0843

21. Oleoyl-[acyl-carrier-protein] hydrolase, EC 2.3.1.85, 3.1.2.14
   H2O + hexadecanoyl-acp <=> Palmitate + ACP  (cytosol)

22. Acyl-Coenzyme A Ligase, EC 6.2.1.3
   Palmitate + ATP + CoA => Palmitoyl-CoA + PPi + AMP + H+  (cytosol)
   Genes: sau:SA0226 or saue:RSAU_000528 or bgm:CAL15_20670

23. Fatty-Acid Synthase, EC 2.3.1.85, 2.3.1.86, 4.2.1.58
   (R)-3-Hydroxyoctanoyl-[acyl-carrier protein] <=> H2O + (2E)-Octenoyl-[acp]  (cytosol)
   Genes: sau:SA1901

24. Enoyl-[Acyl-Carrier-Protein] Reductase (Nadph) (N-C8:0), EC 1.3.1.10, 1.3.1.39, 2.3.1.85
   (2E)-Octenoyl-[acp] + NADPH + H+ <=> Octanoyl-ACP + NADP  (cytosol)
   Genes: sau:SA0869

25. Trans Oct-2-Enoyl-[Acp] Reductase, EC 1.3.1.9, 2.3.1.86
   NAD + Octanoyl-ACP <=> NADH + H+ + (2E)-Octenoyl-[acp]  (cytosol)
   Genes: sau:SA0869

26. Fatty-Acid Synthase, EC 2.3.1.85, 2.3.1.86, 4.2.1.58
   D-3-Hydroxyhexanoyl-[acp] <=> H2O + (2E)-Hexenoyl-[acp]  (cytosol)
   Genes: sau:SA1901

27. Enoyl-[Acyl-Carrier-Protein] Reductase (Nadph) (N-C6:0), EC 1.3.1.10, 1.3.1.39, 2.3.1.85
   (2E)-Hexenoyl-[acp] + NADPH + H+ <=> Hexanoyl-ACP + NADP  (cytosol)
   Genes: sau:SA0869

28. Trans Hex-2-Enoyl-[Acp]-Reductase, EC 1.3.1.9, 2.3.1.86
   NAD + Hexanoyl-ACP <=> NADH + H+ + (2E)-Hexenoyl-[acp]  (cytosol)
   Genes: sau:SA0869

29. Fatty-Acid Synthase, EC 2.3.1.85, 2.3.1.86, 4.2.1.58
   (R)-3-Hydroxydecanoyl-[acyl-carrier protein] <=> H2O + H+ + (2E)-Decenoyl-[acp]  (cytosol)
   Genes: sau:SA1901

30. 2enoyl-acp reductase (c10:0), EC 1.3.1.9, 2.3.1.86
   Decanoyl-ACP + NAD <=> (2E)-Decenoyl-[acp] + NADH + 2 H+  (cytosol)
   Genes: sau:SA0869

31. Enoyl-[Acyl-Carrier-Protein] Reductase (Nadph) (N-C10:0), EC 1.3.1.10, 2.3.1.85
   NADPH + 2 H+ + (2E)-Decenoyl-[acp] <=> NADP + Decanoyl-ACP  (cytosol)
   Genes: sau:SA0869

32. Crotonoyl-[Acyl-Carrier-Protein] Hydratase, EC 4.2.1.58
   (R)-3-Hydroxybutanoyl-[acyl-carrier protein] <=> H2O + But-2-enoyl-[acyl-carrier protein]  (cytosol)
   Genes: sau:SA1901

33. 2enoyl-acp reductase (c4:0), EC 1.3.1.9, 2.3.1.86
   Butyryl-ACP + NAD <=> But-2-enoyl-[acyl-carrier protein] + NADH + 2 H+  (cytosol)
   Genes: sau:SA0869

34. Enoyl-[Acyl-Carrier-Protein] Reductase (Nadph) (N-C4:0), EC 1.3.1.10
   NADPH + 2 H+ + But-2-enoyl-[acyl-carrier protein] <=> NADP + Butyryl-ACP  (cytosol)
   Genes: sau:SA0869

35. Fatty-Acid Synthase, EC 2.3.1.85, 2.3.1.86, 4.2.1.58
   D-3-Hydroxydodecanoyl-[acp] <=> H2O + (2E)-Dodecenoyl-[acp]  (cytosol)
   Genes: sau:SA1901

36. Trans Dodec-2-Enoyl-[Acp] Reductase, EC 1.3.1.9, 2.3.1.86
   Dodecanoyl-ACP + NAD <=> (2E)-Dodecenoyl-[acp] + NADH + 2 H+  (cytosol)
   Genes: sau:SA0869

37. Enoyl-[Acyl-Carrier-Protein] Reductase (Nadph) (N-C12:0), EC 1.3.1.10, 1.3.1.39, 2.3.1.85
   NADPH + 2 H+ + (2E)-Dodecenoyl-[acp] <=> NADP + Dodecanoyl-ACP  (cytosol)
   Genes: sau:SA0869

38. Fatty-Acid Synthase, EC 2.3.1.85, 2.3.1.86, 4.2.1.61
   2 H+ + R-3-hydroxypalmitoyl-acyl-carrierprotein- <=> H2O + (2E)-Hexadecenoyl-[acp]  (cytosol)
   Genes: sau:SA1901

39. Hexadecanoyl-[Acyl-Carrier Protein:Malonyl-Coa, EC 1.3.1.10, 2.3.1.85
   (2E)-Hexadecenoyl-[acp] + NADPH + H+ <=> hexadecanoyl-acp + NADP  (cytosol)
   Genes: sau:SA0869

40. 2enoyl-acp reductase (c16:0), EC 1.3.1.9, 2.3.1.86
   NAD + hexadecanoyl-acp <=> NADH + H+ + (2E)-Hexadecenoyl-[acp]  (cytosol)
   Genes: sau:SA0869

Genes: sau:SA0226, saue:RSAU_000528, bgm:CAL15_20670, sau:SA0869, sau:SA0843, sau:SA1434, sau:SA1435, sau:SA1358, sau:SA1522, sau:SA1357, sau:SA1523, sac:SACOL1245, dte:Dester_1016, orh:Ornrh_2321, sau:SA1123, sau:SA1073, sau:SA1901